A KEGG organism pathway
Organism: Psychrobacter sp. P2G3 (Prokaryotes > Bacteria > other Gammaproteobacteria > Psychrobacter)
Genes are placed on KEGG's reference pathway by orthology. The organism may not use every step.

[Reaction sequence 1]
(1) Pyruvate => (S)-2-Acetolactate. (S)-2-Acetolactate + CO2 <=> 2 Pyruvate (R00226, EC 2.2.1.6). Catalysed by acetolactate synthase I/II/III large subunit: AK823_03095, AK823_04850, AK823_06785; acetolactate synthase I/III small subunit: AK823_03100.
(2) (S)-2-Acetolactate <=> 3-Hydroxy-3-methyl-2-oxobutanoic acid (R05071, EC 1.1.1.86). Catalysed by ketol-acid reductoisomerase: AK823_03105.
(3) 3-Hydroxy-3-methyl-2-oxobutanoic acid => (R)-2,3-Dihydroxy-3-methylbutanoate. (R)-2,3-Dihydroxy-3-methylbutanoate + NADP+ <=> 3-Hydroxy-3-methyl-2-oxobutanoic acid + NADPH + H+ (R04440, EC 1.1.1.86). Catalysed by ketol-acid reductoisomerase: AK823_03105.
* Alternative to steps 2-3: (S)-2-Acetolactate => (R)-2,3-Dihydroxy-3-methylbutanoate. (R)-2,3-Dihydroxy-3-methylbutanoate + NADP+ <=> (S)-2-Acetolactate + NADPH + H+ (R04439, EC 1.1.1.86). Catalysed by ketol-acid reductoisomerase: AK823_03105.
(4) (R)-2,3-Dihydroxy-3-methylbutanoate => 3-Methyl-2-oxobutanoic acid. (R)-2,3-Dihydroxy-3-methylbutanoate <=> 3-Methyl-2-oxobutanoic acid + H2O (R04441, EC 4.2.1.9). Catalysed by dihydroxy-acid dehydratase: AK823_07960.
(5) 3-Methyl-2-oxobutanoic acid <=> L-Valine. L-Valine + 2-Oxoglutarate <=> 3-Methyl-2-oxobutanoic acid + L-Glutamate (R01214, EC 2.6.1.42). Catalysed by branched-chain amino acid aminotransferase: AK823_06460.
(6) New starting compound: 2-Oxobutanoate => (S)-2-Aceto-2-hydroxybutanoate. Pyruvate + 2-Oxobutanoate <=> (S)-2-Aceto-2-hydroxybutanoate + CO2 (R08648, EC 2.2.1.6). Catalysed by acetolactate synthase I/II/III large subunit: AK823_03095, AK823_04850, AK823_06785; acetolactate synthase I/III small subunit: AK823_03100.
(7) (S)-2-Aceto-2-hydroxybutanoate <=> (R)-3-Hydroxy-3-methyl-2-oxopentanoate (R05069, EC 1.1.1.86). Catalysed by ketol-acid reductoisomerase: AK823_03105.
(8) (R)-3-Hydroxy-3-methyl-2-oxopentanoate => (R)-2,3-Dihydroxy-3-methylpentanoate. (R)-2,3-Dihydroxy-3-methylpentanoate + NADP+ <=> (R)-3-Hydroxy-3-methyl-2-oxopentanoate + NADPH + H+ (R05068, EC 1.1.1.86). Catalysed by ketol-acid reductoisomerase: AK823_03105.
(9) (R)-2,3-Dihydroxy-3-methylpentanoate => (S)-3-Methyl-2-oxopentanoic acid. (R)-2,3-Dihydroxy-3-methylpentanoate <=> (S)-3-Methyl-2-oxopentanoic acid + H2O (R05070, EC 4.2.1.9). Catalysed by dihydroxy-acid dehydratase: AK823_07960.
(10) (S)-3-Methyl-2-oxopentanoic acid <=> L-Isoleucine. L-Isoleucine + 2-Oxoglutarate <=> (S)-3-Methyl-2-oxopentanoic acid + L-Glutamate (R02199, EC 2.6.1.42). Catalysed by branched-chain amino acid aminotransferase: AK823_06460.

[Reaction sequence 2]
(1) L-Aspartate => 4-Phospho-L-aspartate. ATP + L-Aspartate <=> ADP + 4-Phospho-L-aspartate (R00480, EC 2.7.2.4). Catalysed by aspartate kinase: AK823_08280.
(2) 4-Phospho-L-aspartate => L-Aspartate 4-semialdehyde. L-Aspartate 4-semialdehyde + Orthophosphate + NADP+ <=> 4-Phospho-L-aspartate + NADPH + H+ (R02291, EC 1.2.1.11). Catalysed by aspartate-semialdehyde dehydrogenase: AK823_08590.
(3) L-Aspartate 4-semialdehyde => (2S,4S)-4-Hydroxy-2,3,4,5-tetrahydrodipicolinate. L-Aspartate 4-semialdehyde + Pyruvate <=> (2S,4S)-4-Hydroxy-2,3,4,5-tetrahydrodipicolinate + H2O (R10147, EC 4.3.3.7). Catalysed by 4-hydroxy-tetrahydrodipicolinate synthase: AK823_00930, AK823_06690.
(4) (2S,4S)-4-Hydroxy-2,3,4,5-tetrahydrodipicolinate => 2,3,4,5-Tetrahydrodipicolinate. 2,3,4,5-Tetrahydrodipicolinate + NAD+ + H2O <=> (2S,4S)-4-Hydroxy-2,3,4,5-tetrahydrodipicolinate + NADH + H+ (R04198, EC 1.17.1.8). Catalysed by 4-hydroxy-tetrahydrodipicolinate reductase: AK823_00195. Alternatively: 2,3,4,5-Tetrahydrodipicolinate + NADP+ + H2O <=> (2S,4S)-4-Hydroxy-2,3,4,5-tetrahydrodipicolinate + NADPH + H+ (R04199, EC 1.17.1.8). Catalysed by 4-hydroxy-tetrahydrodipicolinate reductase: AK823_00195.
(5) 2,3,4,5-Tetrahydrodipicolinate => N-Succinyl-2-L-amino-6-oxoheptanedioate. Succinyl-CoA + 2,3,4,5-Tetrahydrodipicolinate + H2O <=> CoA + N-Succinyl-2-L-amino-6-oxoheptanedioate (R04365, EC 2.3.1.117). Catalysed by 2,3,4,5-tetrahydropyridine-2,6-dicarboxylate N-succinyltransferase: dapD (AK823_09400).
(6) N-Succinyl-2-L-amino-6-oxoheptanedioate => N-Succinyl-LL-2,6-diaminoheptanedioate. N-Succinyl-LL-2,6-diaminoheptanedioate + 2-Oxoglutarate <=> N-Succinyl-2-L-amino-6-oxoheptanedioate + L-Glutamate (R04475, EC 2.6.1.17). Catalysed by acetylornithine/N-succinyldiaminopimelate aminotransferase: AK823_07470; N-succinyldiaminopimelate aminotransferase: AK823_02610.
(7) N-Succinyl-LL-2,6-diaminoheptanedioate => LL-2,6-Diaminoheptanedioate. N-Succinyl-LL-2,6-diaminoheptanedioate + H2O <=> Succinate + LL-2,6-Diaminoheptanedioate (R02734, EC 3.5.1.18). Catalysed by succinyl-diaminopimelate desuccinylase: AK823_03240.
(8) LL-2,6-Diaminoheptanedioate <=> meso-2,6-Diaminoheptanedioate (R02735, EC 5.1.1.7). Catalysed by diaminopimelate epimerase: AK823_01335.
(9) meso-2,6-Diaminoheptanedioate => L-Lysine. meso-2,6-Diaminoheptanedioate <=> L-Lysine + CO2 (R00451, EC 4.1.1.20). Catalysed by diaminopimelate decarboxylase: AK823_01330.

[Reaction sequence 3]
(1) 5-Phospho-alpha-D-ribose 1-diphosphate => 1-(5-Phospho-D-ribosyl)-ATP. 1-(5-Phospho-D-ribosyl)-ATP + Diphosphate <=> ATP + 5-Phospho-alpha-D-ribose 1-diphosphate (R01071, EC 2.4.2.17). Catalysed by ATP phosphoribosyltransferase: hisG (AK823_12065); ATP phosphoribosyltransferase regulatory subunit: AK823_04735.
(2) 1-(5-Phospho-D-ribosyl)-ATP => Phosphoribosyl-AMP. 1-(5-Phospho-D-ribosyl)-ATP + H2O <=> Phosphoribosyl-AMP + Diphosphate (R04035, EC 3.6.1.31). Catalysed by phosphoribosyl-AMP cyclohydrolase / phosphoribosyl-ATP pyrophosphohydrolase: AK823_12610.
(3) Phosphoribosyl-AMP => 5-(5-Phospho-D-ribosylaminoformimino)-1-(5-phosphoribosyl)-imidazole-4-carboxamide. Phosphoribosyl-AMP + H2O <=> 5-(5-Phospho-D-ribosylaminoformimino)-1-(5-phosphoribosyl)-imidazole-4-carboxamide (R04037, EC 3.5.4.19). Catalysed by phosphoribosyl-AMP cyclohydrolase / phosphoribosyl-ATP pyrophosphohydrolase: AK823_12610.
(4) 5-(5-Phospho-D-ribosylaminoformimino)-1-(5-phosphoribosyl)-imidazole-4-carboxamide <=> N-(5'-Phospho-D-1'-ribulosylformimino)-5-amino-1-(5''-phospho-D-ribosyl)-4-imidazolecarboxamide (R04640, EC 5.3.1.16). Catalysed by phosphoribosylformimino-5-aminoimidazole carboxamide ribotide isomerase: AK823_13315.
(5) N-(5'-Phospho-D-1'-ribulosylformimino)-5-amino-1-(5''-phospho-D-ribosyl)-4-imidazolecarboxamide => D-erythro-1-(Imidazol-4-yl)glycerol 3-phosphate. N-(5'-Phospho-D-1'-ribulosylformimino)-5-amino-1-(5''-phospho-D-ribosyl)-4-imidazolecarboxamide + L-Glutamine <=> D-erythro-1-(Imidazol-4-yl)glycerol 3-phosphate + 1-(5'-Phosphoribosyl)-5-amino-4-imidazolecarboxamide + L-Glutamate (R04558, EC 4.3.2.10). Catalysed by imidazole glycerol-phosphate synthase subunit HisF: AK823_13080; imidazole glycerol-phosphate synthase subunit HisH: hisH (AK823_13410).
(6) D-erythro-1-(Imidazol-4-yl)glycerol 3-phosphate => 3-(Imidazol-4-yl)-2-oxopropyl phosphate. D-erythro-1-(Imidazol-4-yl)glycerol 3-phosphate <=> 3-(Imidazol-4-yl)-2-oxopropyl phosphate + H2O (R03457, EC 4.2.1.19). Catalysed by imidazoleglycerol-phosphate dehydratase: AK823_13420.
(7) 3-(Imidazol-4-yl)-2-oxopropyl phosphate => L-Histidinol phosphate. L-Histidinol phosphate + 2-Oxoglutarate <=> 3-(Imidazol-4-yl)-2-oxopropyl phosphate + L-Glutamate (R03243, EC 2.6.1.9). Catalysed by histidinol-phosphate aminotransferase: AK823_06615, AK823_09455, AK823_09460, AK823_12055.
(8) L-Histidinol phosphate => L-Histidinol. L-Histidinol phosphate + H2O <=> L-Histidinol + Orthophosphate (R03013, EC 3.1.3.15). Catalysed by histidinol-phosphatase: AK823_04485.
(9) L-Histidinol => L-Histidinal. L-Histidinol + NAD+ <=> L-Histidinal + NADH + H+ (R03012, EC 1.1.1.23). Catalysed by histidinol dehydrogenase: AK823_12060.
(10) L-Histidinal => L-Histidine. L-Histidinal + H2O + NAD+ <=> L-Histidine + NADH + H+ (R01163, EC 1.1.1.23). Catalysed by histidinol dehydrogenase: AK823_12060.

[Reaction sequence 4]
(1) Chorismate => Anthranilate. Chorismate + Ammonia <=> Anthranilate + Pyruvate + H2O (R00985, EC 4.1.3.27). Catalysed by anthranilate synthase component I: AK823_02515; anthranilate synthase component II: AK823_06155. Alternatively: Chorismate + L-Glutamine <=> Anthranilate + Pyruvate + L-Glutamate (R00986, EC 4.1.3.27). Catalysed by anthranilate synthase component I: AK823_02515; anthranilate synthase component II: AK823_06155.
(2) Anthranilate => N-(5-Phospho-D-ribosyl)anthranilate. N-(5-Phospho-D-ribosyl)anthranilate + Diphosphate <=> Anthranilate + 5-Phospho-alpha-D-ribose 1-diphosphate (R01073, EC 2.4.2.18). Catalysed by anthranilate phosphoribosyltransferase: trpD (AK823_06150).
(3) N-(5-Phospho-D-ribosyl)anthranilate <=> 1-(2-Carboxyphenylamino)-1-deoxy-D-ribulose 5-phosphate (R03509, EC 5.3.1.24). Catalysed by phosphoribosylanthranilate isomerase: AK823_02790.
(4) 1-(2-Carboxyphenylamino)-1-deoxy-D-ribulose 5-phosphate => Indoleglycerol phosphate. 1-(2-Carboxyphenylamino)-1-deoxy-D-ribulose 5-phosphate <=> Indoleglycerol phosphate + CO2 + H2O (R03508, EC 4.1.1.48). Catalysed by indole-3-glycerol phosphate synthase: trpC (AK823_06145).
(5) Indoleglycerol phosphate => L-Tryptophan. L-Serine + Indoleglycerol phosphate <=> L-Tryptophan + D-Glyceraldehyde 3-phosphate + H2O (R02722, EC 4.2.1.20). Catalysed by tryptophan synthase alpha chain: AK823_02805; tryptophan synthase beta chain: AK823_01185, AK823_02795.

[Reaction sequence 5]
(1) L-Glutamate => N-Acetyl-L-glutamate. Acetyl-CoA + L-Glutamate <=> CoA + N-Acetyl-L-glutamate (R00259, EC 2.3.1.1). Catalysed by glutamate N-acetyltransferase / amino-acid N-acetyltransferase: argJ (AK823_06560); amino-acid N-acetyltransferase: AK823_13190.
(2) N-Acetyl-L-glutamate => N-Acetyl-L-glutamate 5-phosphate. ATP + N-Acetyl-L-glutamate <=> ADP + N-Acetyl-L-glutamate 5-phosphate (R02649, EC 2.7.2.8). Catalysed by acetylglutamate kinase: AK823_03415.
(3) N-Acetyl-L-glutamate 5-phosphate => N-Acetyl-L-glutamate 5-semialdehyde. N-Acetyl-L-glutamate 5-semialdehyde + Orthophosphate + NADP+ <=> N-Acetyl-L-glutamate 5-phosphate + NADPH + H+ (R03443, EC 1.2.1.38). Catalysed by N-acetyl-gamma-glutamyl-phosphate reductase: AK823_08485.
(4) N-Acetyl-L-glutamate 5-semialdehyde => N-Acetylornithine. N-Acetylornithine + 2-Oxoglutarate <=> N-Acetyl-L-glutamate 5-semialdehyde + L-Glutamate (R02283, EC 2.6.1.11). Catalysed by acetylornithine/N-succinyldiaminopimelate aminotransferase: AK823_07470.
(5) N-Acetylornithine => L-Ornithine. N-Acetylornithine + H2O <=> Acetate + L-Ornithine (R00669, EC 3.5.1.16). Catalysed by acetylornithine deacetylase: AK823_11260. Alternatively: N-Acetylornithine + L-Glutamate <=> L-Ornithine + N-Acetyl-L-glutamate (R02282, EC 2.3.1.35). Catalysed by glutamate N-acetyltransferase / amino-acid N-acetyltransferase: argJ.

[Reaction sequence 6]
(1) L-Aspartate => 4-Phospho-L-aspartate. Reaction R00480 (AK823_08280), as in step 1 of reaction sequence 2.
(2) 4-Phospho-L-aspartate => L-Aspartate 4-semialdehyde. Reaction R02291 (AK823_08590), as in step 2 of reaction sequence 2.
(3) L-Aspartate 4-semialdehyde => L-Homoserine. L-Homoserine + NAD+ <=> L-Aspartate 4-semialdehyde + NADH + H+ (R01773, EC 1.1.1.3). Catalysed by homoserine dehydrogenase: AK823_01680. Alternatively: L-Homoserine + NADP+ <=> L-Aspartate 4-semialdehyde + NADPH + H+ (R01775, EC 1.1.1.3). Catalysed by homoserine dehydrogenase: AK823_01680.
(4) L-Homoserine => O-Phospho-L-homoserine. ATP + L-Homoserine <=> ADP + O-Phospho-L-homoserine (R01771, EC 2.7.1.39). Catalysed by homoserine kinase type II: AK823_13075.
(5) O-Phospho-L-homoserine => L-Threonine. O-Phospho-L-homoserine + H2O <=> L-Threonine + Orthophosphate (R01466, EC 4.2.3.1). Catalysed by threonine synthase: AK823_13565.

[Reaction sequence 7]
(1) D-Fructose 6-phosphate + D-Glyceraldehyde 3-phosphate <=> D-Erythrose 4-phosphate + D-Xylulose 5-phosphate (R01067, EC 2.2.1.1). Catalysed by transketolase: AK823_09625.
(2) D-Erythrose 4-phosphate + D-Fructose 6-phosphate <=> Sedoheptulose 7-phosphate + D-Glyceraldehyde 3-phosphate. Sedoheptulose 7-phosphate + D-Glyceraldehyde 3-phosphate <=> D-Erythrose 4-phosphate + D-Fructose 6-phosphate (R08575, EC 2.2.1.2). Catalysed by transaldolase: AK823_06605.
(3) Sedoheptulose 7-phosphate + D-Glyceraldehyde 3-phosphate <=> D-Ribose 5-phosphate + D-Xylulose 5-phosphate (R01641, EC 2.2.1.1). Catalysed by transketolase: AK823_09625.
(4) D-Xylulose 5-phosphate <=> D-Ribulose 5-phosphate. D-Ribulose 5-phosphate <=> D-Xylulose 5-phosphate (R01529, EC 5.1.3.1). Catalysed by ribulose-phosphate 3-epimerase: AK823_10980.
(5) D-Ribulose 5-phosphate <=> D-Ribose 5-phosphate. D-Ribose 5-phosphate <=> D-Ribulose 5-phosphate (R01056, EC 5.3.1.6). Catalysed by ribose 5-phosphate isomerase A: AK823_06035.

[Reaction sequence 8]
(1) 3-Phospho-D-glycerate <=> 3-Phosphonooxypyruvate. 3-Phospho-D-glycerate + NAD+ <=> 3-Phosphonooxypyruvate + NADH + H+ (R01513, EC 1.1.1.95). Catalysed by D-3-phosphoglycerate dehydrogenase / 2-oxoglutarate reductase: AK823_02420.
(2) 3-Phosphonooxypyruvate <=> O-Phospho-L-serine. O-Phospho-L-serine + 2-Oxoglutarate <=> 3-Phosphonooxypyruvate + L-Glutamate (R04173, EC 2.6.1.52). Catalysed by phosphoserine aminotransferase: AK823_06190.
(3) O-Phospho-L-serine => L-Serine. O-Phospho-L-serine + H2O <=> L-Serine + Orthophosphate (R00582, EC 3.1.3.3). Catalysed by phosphoserine phosphatase: AK823_11820.

[Reaction sequence 9]
(1) Chorismate <=> Prephenate (R01715, EC 5.4.99.5). Catalysed by chorismate mutase / prephenate dehydratase: AK823_06610.
(2) Prephenate => Phenylpyruvate. Prephenate <=> Phenylpyruvate + H2O + CO2 (R01373, EC 4.2.1.51). Catalysed by chorismate mutase / prephenate dehydratase: AK823_06610.
(3) Phenylpyruvate => L-Phenylalanine. L-Phenylalanine + 2-Oxoglutarate <=> Phenylpyruvate + L-Glutamate (R00694, EC 2.6.1.1, 2.6.1.57, 2.6.1.9). Catalysed by aspartate aminotransferase: AK823_09515; histidinol-phosphate aminotransferase: AK823_06615, AK823_09455, AK823_09460, AK823_12055; aromatic-amino-acid transaminase: AK823_05080.

[Reaction sequence 10]
(1) Chorismate => Prephenate. Reaction R01715 (AK823_06610), as in step 1 of reaction sequence 9.
(2) Prephenate => L-Arogenate. Oxaloacetate + L-Arogenate <=> L-Aspartate + Prephenate (R01731, EC 2.6.1.57). Catalysed by aromatic-amino-acid transaminase: AK823_05080.
(3) L-Arogenate => L-Tyrosine. L-Arogenate + NAD+ <=> L-Tyrosine + CO2 + NADH + H+ (R00732, EC 1.3.1.43). Catalysed by cyclohexadieny/prephenate dehydrogenase / 3-phosphoshikimate 1-carboxyvinyltransferase: AK823_06620.

[Reaction sequence 11]
(1) Oxaloacetate + Acetyl-CoA => Citrate. Citrate + CoA <=> Acetyl-CoA + H2O + Oxaloacetate (R00351, EC 2.3.3.1, 2.3.3.5). Catalysed by citrate synthase: gltA (AK823_00590); 2-methylcitrate synthase: AK823_07210.
(2) Citrate => Isocitrate. Citrate <=> cis-Aconitate + H2O (R01325, EC 4.2.1.3). Catalysed by aconitate hydratase 2 / 2-methylisocitrate dehydratase: AK823_09330; aconitate hydratase A / 2-methylisocitrate dehydratase: acnA (AK823_13045). Then: Isocitrate <=> cis-Aconitate + H2O (R01900, EC 4.2.1.3). Catalysed by aconitate hydratase 2 / 2-methylisocitrate dehydratase: AK823_09330; aconitate hydratase A / 2-methylisocitrate dehydratase: acnA. Alternatively: Citrate <=> Isocitrate (R01324, EC 4.2.1.3). Catalysed by aconitate hydratase 2 / 2-methylisocitrate dehydratase: AK823_09330; aconitate hydratase A / 2-methylisocitrate dehydratase: acnA.
(3) Isocitrate => 2-Oxoglutarate. Isocitrate + NADP+ <=> Oxalosuccinate + NADPH + H+ (R01899, EC 1.1.1.42). Catalysed by isocitrate dehydrogenase: AK823_01865, AK823_01870. Then: Oxalosuccinate <=> 2-Oxoglutarate + CO2 (R00268, EC 1.1.1.42). Catalysed by isocitrate dehydrogenase: AK823_01865, AK823_01870. Alternatively: Isocitrate + NADP+ <=> 2-Oxoglutarate + CO2 + NADPH + H+ (R00267, EC 1.1.1.42). Catalysed by isocitrate dehydrogenase: AK823_01865, AK823_01870.

[Reaction sequence 12]
(1) L-Glutamate => L-Glutamyl 5-phosphate. ATP + L-Glutamate <=> ADP + L-Glutamyl 5-phosphate (R00239, EC 2.7.2.11). Catalysed by glutamate 5-kinase: AK823_08495.
(2) L-Glutamyl 5-phosphate => L-Glutamate 5-semialdehyde. L-Glutamate 5-semialdehyde + Orthophosphate + NADP+ <=> L-Glutamyl 5-phosphate + NADPH + H+ (R03313, EC 1.2.1.41). Catalysed by glutamate-5-semialdehyde dehydrogenase: AK823_01905.
(3) L-Glutamate 5-semialdehyde => (S)-1-Pyrroline-5-carboxylate. L-Glutamate 5-semialdehyde <=> (S)-1-Pyrroline-5-carboxylate + H2O (R03314). Non-enzymatic.
(4) (S)-1-Pyrroline-5-carboxylate => L-Proline. L-Proline + NADP+ <=> (S)-1-Pyrroline-5-carboxylate + NADPH + H+ (R01251, EC 1.5.1.2). Catalysed by pyrroline-5-carboxylate reductase: AK823_01030.

[Reaction sequence 13]
(1) Carbamoyl phosphate + L-Ornithine => L-Citrulline. Carbamoyl phosphate + L-Ornithine <=> Orthophosphate + L-Citrulline (R01398, EC 2.1.3.3). Catalysed by ornithine carbamoyltransferase: AK823_06040.
(2) L-Citrulline + L-Aspartate => N-(L-Arginino)succinate. ATP + L-Citrulline + L-Aspartate <=> AMP + Diphosphate + N-(L-Arginino)succinate (R01954, EC 6.3.4.5). Catalysed by argininosuccinate synthase: AK823_09700.
(3) N-(L-Arginino)succinate => L-Arginine + Fumarate. N-(L-Arginino)succinate <=> Fumarate + L-Arginine (R01086, EC 4.3.2.1). Catalysed by argininosuccinate lyase: AK823_00535.

[Reaction sequence 14 (genes listed for only part of it)]
(1) L-Aspartate => 4-Phospho-L-aspartate. Reaction R00480 (AK823_08280), as in step 1 of reaction sequence 2.
(2) 4-Phospho-L-aspartate => L-Aspartate 4-semialdehyde. Reaction R02291 (AK823_08590), as in step 2 of reaction sequence 2.
(3) L-Aspartate 4-semialdehyde => L-Homoserine. Reaction R01773 (AK823_01680), as in step 3 of reaction sequence 6. Alternatively: Reaction R01775 (AK823_01680), as in step 3 of reaction sequence 6.
(4) L-Homoserine => O-Succinyl-L-homoserine. Succinyl-CoA + L-Homoserine <=> CoA + O-Succinyl-L-homoserine (R01777, EC 2.3.1.46). Catalysed by homoserine O-acetyltransferase/O-succinyltransferase: AK823_02445.
(5) O-Succinyl-L-homoserine => L-Cystathionine. Reaction R03260. No gene is listed for this step.
(6) From the product of step 3: L-Homoserine => O-Phospho-L-homoserine. Reaction R01771 (AK823_13075), as in step 4 of reaction sequence 6.
(7) O-Phospho-L-homoserine => L-Cystathionine. Reaction R13363. No gene is listed for this step.
(8) L-Cystathionine => L-Homocysteine. L-Cystathionine + H2O <=> L-Homocysteine + Ammonia + Pyruvate (R01286, EC 4.4.1.13). Catalysed by cysteine-S-conjugate beta-lyase: AK823_00060.
(9) L-Homocysteine => L-Methionine. 5-Methyltetrahydrofolate + L-Homocysteine <=> Tetrahydrofolate + L-Methionine (R00946, EC 2.1.1.13). Catalysed by 5-methyltetrahydrofolate--homocysteine methyltransferase: AK823_02700. Alternatively: 5-Methyltetrahydropteroyltri-L-glutamate + L-Homocysteine <=> Tetrahydropteroyltri-L-glutamate + L-Methionine (R04405, EC 2.1.1.14). Catalysed by 5-methyltetrahydropteroyltriglutamate--homocysteine methyltransferase: AK823_13135.

[Reaction sequence 15 (genes listed for only part of it)]
(1) Phosphoenolpyruvate + D-Erythrose 4-phosphate => 2-Dehydro-3-deoxy-D-arabino-heptonate 7-phosphate. Phosphoenolpyruvate + D-Erythrose 4-phosphate + H2O <=> 2-Dehydro-3-deoxy-D-arabino-heptonate 7-phosphate + Orthophosphate (R01826, EC 2.5.1.54). Catalysed by 3-deoxy-7-phosphoheptulonate synthase: AK823_05795.
(2) 2-Dehydro-3-deoxy-D-arabino-heptonate 7-phosphate => 3-Dehydroquinate. 2-Dehydro-3-deoxy-D-arabino-heptonate 7-phosphate <=> 3-Dehydroquinate + Orthophosphate (R03083, EC 4.2.3.4). Catalysed by 3-dehydroquinate synthase: AK823_11930.
(3) 3-Dehydroquinate => 3-Dehydroshikimate. 3-Dehydroquinate <=> 3-Dehydroshikimate + H2O (R03084, EC 4.2.1.10). Catalysed by 3-dehydroquinate dehydratase II: AK823_05980.
(4) 3-Dehydroshikimate => Shikimate. Shikimate + NADP+ <=> 3-Dehydroshikimate + NADPH + H+ (R02413, EC 1.1.1.25). Catalysed by shikimate dehydrogenase: AK823_00875.
(5) Shikimate => Shikimate 3-phosphate. Reaction R02412. No gene is listed for this step.
(6) Shikimate 3-phosphate => 5-O-(1-Carboxyvinyl)-3-phosphoshikimate. Phosphoenolpyruvate + Shikimate 3-phosphate <=> Orthophosphate + 5-O-(1-Carboxyvinyl)-3-phosphoshikimate (R03460, EC 2.5.1.19). Catalysed by cyclohexadieny/prephenate dehydrogenase / 3-phosphoshikimate 1-carboxyvinyltransferase: AK823_06620.
(7) 5-O-(1-Carboxyvinyl)-3-phosphoshikimate => Chorismate. 5-O-(1-Carboxyvinyl)-3-phosphoshikimate <=> Chorismate + Orthophosphate (R01714, EC 4.2.3.5). Catalysed by chorismate synthase: AK823_08250.

[Reaction sequence 16 (genes listed for only part of it)]
(1) Glycerone phosphate <=> D-Glyceraldehyde 3-phosphate. D-Glyceraldehyde 3-phosphate <=> Glycerone phosphate (R01015, EC 5.3.1.1). Catalysed by triosephosphate isomerase (TIM): AK823_00380.
(2) D-Glyceraldehyde 3-phosphate <=> 3-Phospho-D-glyceroyl phosphate. D-Glyceraldehyde 3-phosphate + Orthophosphate + NAD+ <=> 3-Phospho-D-glyceroyl phosphate + NADH + H+ (R01061, EC 1.2.1.12). Catalysed by glyceraldehyde 3-phosphate dehydrogenase (phosphorylating): AK823_08505, AK823_09545.
(3) 3-Phospho-D-glyceroyl phosphate <=> 3-Phospho-D-glycerate. ATP + 3-Phospho-D-glycerate <=> ADP + 3-Phospho-D-glyceroyl phosphate (R01512, EC 2.7.2.3). Catalysed by phosphoglycerate kinase: AK823_03945.
(4) 3-Phospho-D-glycerate <=> 2-Phospho-D-glycerate. 2-Phospho-D-glycerate <=> 3-Phospho-D-glycerate (R01518, EC 5.4.2.12). Catalysed by 2,3-bisphosphoglycerate-independent phosphoglycerate mutase: AK823_03905.
(5) 2-Phospho-D-glycerate <=> Phosphoenolpyruvate. 2-Phospho-D-glycerate <=> Phosphoenolpyruvate + H2O (R00658, EC 4.2.1.11). Catalysed by enolase 1/2/3: eno (AK823_09735).
(6) Phosphoenolpyruvate => Pyruvate. Reaction R00200. No gene is listed for this step.

[Reaction sequence 17]
(1) Chorismate => Prephenate. Reaction R01715 (AK823_06610), as in step 1 of reaction sequence 9.
(2) Prephenate => 3-(4-Hydroxyphenyl)pyruvate. Prephenate + NAD+ <=> 3-(4-Hydroxyphenyl)pyruvate + CO2 + NADH + H+ (R01728, EC 1.3.1.12). Catalysed by cyclohexadieny/prephenate dehydrogenase / 3-phosphoshikimate 1-carboxyvinyltransferase: AK823_06620.
(3) 3-(4-Hydroxyphenyl)pyruvate => L-Tyrosine. L-Tyrosine + 2-Oxoglutarate <=> 3-(4-Hydroxyphenyl)pyruvate + L-Glutamate (R00734, EC 2.6.1.1, 2.6.1.57, 2.6.1.9). Catalysed by aspartate aminotransferase: AK823_09515; histidinol-phosphate aminotransferase: AK823_06615, AK823_09455, AK823_09460, AK823_12055; aromatic-amino-acid transaminase: AK823_05080.

[Reaction sequence 18 (genes listed for only part of it)]
(1) Pyruvate => (R)-2-Methylmalate. Reaction R07399. No gene is listed for this step.
(2) (R)-2-Methylmalate => 2-Methylmaleate. (R)-2-Methylmalate <=> 2-Methylmaleate + H2O (R03896, EC 4.2.1.35). Catalysed by 3-isopropylmalate/(R)-2-methylmalate dehydratase large subunit: AK823_08870; 3-isopropylmalate/(R)-2-methylmalate dehydratase small subunit: AK823_08865.
(3) 2-Methylmaleate => D-erythro-3-Methylmalate. 2-Methylmaleate + H2O <=> D-erythro-3-Methylmalate (R03898, EC 4.2.1.35). Catalysed by 3-isopropylmalate/(R)-2-methylmalate dehydratase large subunit: AK823_08870; 3-isopropylmalate/(R)-2-methylmalate dehydratase small subunit: AK823_08865.
(4) D-erythro-3-Methylmalate => 2-Oxobutanoate. 2-Oxobutanoate + CO2 + NADH + H+ <=> D-erythro-3-Methylmalate + NAD+ (R00994, EC 1.1.1.85). Catalysed by 3-isopropylmalate dehydrogenase: AK823_08855.

[Further reactions]
* N-Acetyl-L-citrulline => L-Citrulline. N-Acetyl-L-citrulline + H2O <=> Acetate + L-Citrulline (R09107, EC 3.5.1.16). Catalysed by acetylornithine deacetylase: AK823_11260.
* L-Threonine => 2-Oxobutanoate. L-Threonine <=> 2-Oxobutanoate + Ammonia (R00996, EC 4.3.1.19). Catalysed by threonine dehydratase: AK823_06030.
* L-Methionine => S-Adenosyl-L-methionine. Orthophosphate + Diphosphate + S-Adenosyl-L-methionine <=> ATP + L-Methionine + H2O (R00177, EC 2.5.1.6). Catalysed by S-adenosylmethionine synthetase: AK823_04565.
* L-Arginine => L-Ornithine + Urea. L-Arginine + H2O <=> L-Ornithine + Urea (R00551, EC 3.5.3.1). Catalysed by arginase: AK823_10585.
* D-Fructose 1,6-bisphosphate <=> D-Glyceraldehyde 3-phosphate. D-Fructose 1,6-bisphosphate <=> Glycerone phosphate + D-Glyceraldehyde 3-phosphate (R01068, EC 4.1.2.13). Catalysed by fructose-bisphosphate aldolase, class I: AK823_00520; fructose-bisphosphate aldolase, class II: AK823_03955.
* L-Arogenate => L-Phenylalanine. L-Arogenate <=> L-Phenylalanine + H2O + CO2 (R00691, EC 4.2.1.51). Catalysed by chorismate mutase / prephenate dehydratase: AK823_06610.
* L-Serine => O-Acetyl-L-serine. L-Serine + Acetyl-CoA <=> O-Acetyl-L-serine + CoA (R00586, EC 2.3.1.30). Catalysed by serine O-acetyltransferase: AK823_06650.
* D-Ribose 5-phosphate => 5-Phospho-alpha-D-ribose 1-diphosphate. ATP + D-Ribose 5-phosphate <=> AMP + 5-Phospho-alpha-D-ribose 1-diphosphate (R01049, EC 2.7.6.1). Catalysed by ribose-phosphate pyrophosphokinase: AK823_01080.
* 3-Methyl-2-oxobutanoic acid => alpha-Isopropylmalate. alpha-Isopropylmalate + CoA <=> Acetyl-CoA + 3-Methyl-2-oxobutanoic acid + H2O (R01213, EC 2.3.3.13). Catalysed by 2-isopropylmalate synthase: AK823_06385.
* alpha-Isopropylmalate => (2R,3S)-3-Isopropylmalate. (2R,3S)-3-Isopropylmalate <=> alpha-Isopropylmalate (R10170, EC 4.2.1.33). Catalysed by 3-isopropylmalate/(R)-2-methylmalate dehydratase large subunit: AK823_08870; 3-isopropylmalate/(R)-2-methylmalate dehydratase small subunit: AK823_08865.
* (2R,3S)-3-Isopropylmalate => 4-Methyl-2-oxopentanoate. (2R,3S)-3-Isopropylmalate + NAD+ <=> 4-Methyl-2-oxopentanoate + CO2 + NADH + H+ (R10052, EC 1.1.1.85). Catalysed by 3-isopropylmalate dehydrogenase: AK823_08855.
* L-Aspartate <=> Oxaloacetate. L-Aspartate + 2-Oxoglutarate <=> Oxaloacetate + L-Glutamate (R00355, EC 2.6.1.1). Catalysed by aspartate aminotransferase: AK823_09515.
* L-Glutamate => L-Glutamine. ATP + L-Glutamate + Ammonia <=> ADP + Orthophosphate + L-Glutamine (R00253, EC 6.3.1.2). Catalysed by glutamine synthetase: AK823_04430, glnA (AK823_06160).
* L-Glutamine => L-Glutamate. 2 L-Glutamate + NADP+ <=> L-Glutamine + 2-Oxoglutarate + NADPH + H+ (R00114, EC 1.4.1.13). Catalysed by glutamate synthase (NADPH) large chain: gltB (AK823_11920); glutamate synthase (NADPH) small chain: AK823_11915.
* Glycine <=> L-Serine. 5,10-Methylenetetrahydrofolate + Glycine + H2O <=> Tetrahydrofolate + L-Serine (R00945, EC 2.1.2.1). Catalysed by glycine hydroxymethyltransferase: glyA (AK823_01885).
* L-Serine => Pyruvate. L-Serine <=> Pyruvate + Ammonia (R00220, EC 4.3.1.17, 4.3.1.19). Catalysed by L-serine dehydratase: AK823_06570; threonine dehydratase: AK823_06030.
* L-Ornithine => L-Proline. L-Ornithine <=> L-Proline + Ammonia (R00671, EC 4.3.1.12). Catalysed by ornithine cyclodeaminase: AK823_10580.
* 2-Oxoglutarate <=> L-Glutamate. L-Alanine + 2-Oxoglutarate <=> Pyruvate + L-Glutamate (R00258, EC 2.6.1.2). Catalysed by alanine-synthesizing transaminase: AK823_04010.
* (S)-1-Pyrroline-5-carboxylate => L-Proline. L-Proline + NAD+ <=> (S)-1-Pyrroline-5-carboxylate + NADH + H+ (R01248, EC 1.5.1.2). Catalysed by pyrroline-5-carboxylate reductase: AK823_01030.
* L-Phenylalanine => L-Tyrosine. Tetrahydrobiopterin + L-Phenylalanine + Oxygen <=> Dihydrobiopterin + L-Tyrosine + H2O (R01795, EC 1.14.16.1). Catalysed by phenylalanine-4-hydroxylase: AK823_05095.
* O-Acetyl-L-serine => S-Sulfo-L-cysteine. O-Acetyl-L-serine + Thiosulfate <=> S-Sulfo-L-cysteine + Acetate (R03132, EC 2.5.1.144). Catalysed by S-sulfo-L-cysteine synthase (O-acetyl-L-serine-dependent): AK823_02235.
* L-Histidinol => L-Histidine. L-Histidinol + 2 NAD+ + H2O <=> L-Histidine + 2 NADH + 2 H+ (R01158, EC 1.1.1.23). Catalysed by histidinol dehydrogenase: AK823_12060.
* L-Leucine <=> 4-Methyl-2-oxopentanoate. L-Leucine + 2-Oxoglutarate <=> 4-Methyl-2-oxopentanoate + L-Glutamate (R01090, EC 2.6.1.42). Catalysed by branched-chain amino acid aminotransferase: AK823_06460.

This pathway is Biosynthesis of amino acids - Psychrobacter sp. P2G3.
KEGG pathway pspg01230
Class: Pathway map

This map presents a modular architecture of the biosynthesis pathways of twenty amino acids, which may be viewed as consisting of the core part and its extensions. The core part is the KEGG module for conversion of three-carbon compounds from glyceraldehyde-3P to pyruvate, together with the pathways around serine and glycine. This KEGG module is the most conserved one in the KEGG MODULE database and is found in almost all the completely sequenced genomes. The extensions are the pathways containing the reaction modules RM001, RM033, RM032, and RM002 for biosynthesis of branched-chain amino acids (left) and basic amino acids (bottom), and the pathways for biosynthesis of histidine and aromatic amino acids (top right). It is interesting to note that the so-called essential amino acids that cannot be synthesized in human and other organisms generally appear in these extensions. Furthermore, the bottom extension of basic amino acids appears to be most divergent containing multiple pathways for lysine biosynthesis and multiple gene sets for arginine biosynthesis.

[Modules complete in this genome]
* Valine/isoleucine biosynthesis, pyruvate => valine / 2-oxobutanoate => isoleucine (M00019)
* Serine biosynthesis, glycerate-3P => serine (M00020)
* Tryptophan biosynthesis, chorismate => tryptophan (M00023)
* Phenylalanine biosynthesis, chorismate => phenylpyruvate => phenylalanine (M00024)
* Histidine biosynthesis, PRPP => histidine (M00026)
* Ornithine biosynthesis, glutamate => ornithine (M00028)
* Tyrosine biosynthesis, chorismate => arogenate => tyrosine (M00040)
* Citrate cycle, first carbon oxidation, oxaloacetate => 2-oxoglutarate (M00010)
* PRPP biosynthesis, ribose-5P => PRPP (M00005)
* Pentose phosphate pathway, non-oxidative phase, fructose-6P => ribose-5P (M00007)
* Proline biosynthesis, glutamate => proline (M00015)
* Lysine biosynthesis, succinyl-DAP pathway, aspartate => lysine (M00016)
* Threonine biosynthesis, aspartate => homoserine => threonine (M00018)
* Isoleucine biosynthesis, threonine => 2-oxobutanoate => isoleucine (M00570)
* Leucine biosynthesis, 2-oxoisovalerate => 2-oxoisocaproate (M00432)
* Arginine biosynthesis, ornithine => arginine (M00844)
